AGORA2 Staphylococcus epidermidis A487: Tryptophan metabolism
Organism: Staphylococcus epidermidis A487
9 reactions and 12 genes.

- 2 Acetyl-CoA <-> Acetoacetyl-CoA + CoA in the cytosol. Acetyl Coenzyme A C-Acetyltransferase (EC 2.3.1.9), encoded by SEA486_RS00110 or SEA486_RS00110. Rhea 21039; KEGG R00238; MetaNetX MNXR95194.
- chorismate + L-glutamine -> anthranilate + L-glutamate + H+ + Pyruvate in the cytosol. anthranilate synthase (EC 4.1.3.27), encoded by 904143.3.888_1.peg or 904143.3.889_2.peg. MetaNetX MNXR32743.
- anthranilate + 5-Phospho-alpha-D-ribose 1-diphosphate -> Diphosphate + N-(5-Phospho-D-ribosyl)anthranilate in the cytosol. anthranilate phosphoribosyltransferase (EC 2.4.2.18), encoded by 904143.3.890_5.peg. MetaNetX MNXR68365.
- N-(5-Phospho-D-ribosyl)anthranilate <-> 1-(2-Carboxyphenylamino)-1-deoxy-D-ribulose 5-phosphate in the cytosol. phosphoribosylanthranilate isomerase (EC 5.3.1.24), encoded by 904143.3.892_6.peg. MetaNetX MNXR4422.
- 1-(2-Carboxyphenylamino)-1-deoxy-D-ribulose 5-phosphate + H+ -> C-(3-Indolyl)-glycerol 3-phosphate + CO2 + H2O in the cytosol. indole-3-glycerol-phosphate synthase (EC 4.1.1.48), encoded by 904143.3.891_9.peg. MetaNetX MNXR3091.
- C-(3-Indolyl)-glycerol 3-phosphate + L-serine -> Glyceraldehyde 3-phosphate + H2O + L-tryptophan in the cytosol. tryptophan synthase (indoleglycerol phosphate) (EC 4.2.1.20), encoded by 904143.3.893_11.peg or 904143.3.894_10.peg. MetaNetX MNXR7565.
- C-(3-Indolyl)-glycerol 3-phosphate <-> Glyceraldehyde 3-phosphate + Indole in the cytosol. (1S,2R)-1-C-(indol-3-yl)glycerol 3-phosphate (EC 4.2.1.20), encoded by SEA486_RS04640 and SEA486_RS04645. MetaNetX MNXR9546.
- Indole + L-serine -> H2O + L-tryptophan in the cytosol. tryptophan synthase (indole) (EC 4.2.1.122, 4.2.1.20), encoded by SEA486_RS04640 and SEA486_RS04645.
- chorismate + Ammonium -> anthranilate + H2O + H+ + Pyruvate in the cytosol. anthranilate synthase 2 (EC 4.1.3.27), encoded by SEA486_RS04620 and SEA486_RS04615. MetaNetX MNXR81688.